Path2Models BMID000000140392: Starch and sucrose metabolism
Organism: Desulfomicrobium baculatum (strain DSM 4028 / VKM B-1378)
17 reactions and 24 genes.
The model assigns no subsystems; reactions are grouped by the KEGG pathway of their KEGG reaction, so a group may be only a fragment of its pathway. Arrows are two-way because the pipeline did not curate directions.

- H(+) + sucrose 6(F)-phosphate(2-) + UDP ⇌ UDP-D-glucose(2-) + beta-D-fructofuranose 6-phosphate(2-) in the intracellular. UDP-glucose:D-fructose-6-phosphate 2-alpha-D-glucosyltransferase (EC 2.4.1.14), encoded by Dbac_2912 or MetaCyc_GI50_2975_MONOMER.
- beta-D-fructofuranose 6-phosphate(2-) ⇌ alpha-D-glucose 6-phosphate(2-) in the intracellular. alpha-D-Glucose 6-phosphate ketol-isomerase (EC 5.3.1.9), encoded by Dbac_2986 or MetaCyc_GI50_3050_MONOMER.
- alpha-D-glucose 6-phosphate(2-) ⇌ alpha-D-glucose 1-phosphate(2-) in the intracellular. alpha-D-Glucose 1-phosphate 1,6-phosphomutase (EC 5.4.2.10, 5.4.2.2, 5.4.2.5, 5.4.2.6, 5.4.2.8), encoded by Dbac_0755 or Dbac_2255 or MetaCyc_GI50_780_MONOMER.
- H(+) + diphosphate(3-) + UDP-D-glucose(2-) ⇌ H(+) + UTP (3-) + alpha-D-glucose 1-phosphate(2-) in the intracellular. UTP:alpha-D-glucose-1-phosphate uridylyltransferase (EC 2.7.7.9), encoded by Dbac_0258 or Dbac_1508 or MetaCyc_GI50_1547_MONOMER.
- H2O + UDP-D-glucose(2-) ⇌ 2 H(+) + UMP(2-) + alpha-D-glucose 1-phosphate(2-) in the intracellular. UDP-glucose glucophosphohydrolase (EC 3.6.1.45, 3.6.1.8, 3.6.1.9), encoded by Dbac_0509.
- H(+) + diphosphate(3-) + CDP-D-glucose(2-) ⇌ H(+) + CTP(3-) + alpha-D-glucose 1-phosphate(2-) in the intracellular. CTP:alpha-D-glucose-1-phosphate cytidylyltransferase (EC 2.7.7.33), encoded by Dbac_1873 or MetaCyc_GI50_1915_MONOMER.
- linear maltodextrin + alpha-D-glucose 1-phosphate(2-) ⇌ starch + phosphate in the intracellular. 1,4-alpha-D-Glucan:orthophosphate alpha-D-glucosyltransferase (EC 2.4.1.1), encoded by Dbac_1498 or Dbac_2874.
- linear maltodextrin ⇌ starch in the intracellular. 1,4-alpha-D-Glucan:1,4-alpha-D-glucan 6-alpha-D-(1,4-alpha-D-glucano)-transferase (EC 2.4.1.18), encoded by Dbac_2960.
- H(+) + alpha-D-glucose 6-phosphate(2-) + ADP ⇌ ATP + alpha-D-glucose in the intracellular. ATP:alpha-D-glucose 6-phosphotransferase (EC 2.7.1.1, 2.7.1.2), encoded by Dbac_0546.
- maltose + H2O ⇌ 2 alpha-D-glucose in the intracellular. maltose glucohydrolase (EC 3.2.1.20), encoded by Dbac_2959.
- H2O + alpha-D-glucose 6-phosphate(2-) ⇌ phosphate + alpha-D-glucose in the intracellular. alpha-D-Glucose 6-phosphate phosphohydrolase (EC 3.1.3.9), encoded by Dbac_0546.
- H(+) + ADP + beta-D-fructofuranose 6-phosphate(2-) ⇌ beta-D-fructofuranose + ATP in the intracellular. ATP:D-fructose 6-phosphotransferase (EC 2.7.1.1, 2.7.1.4), encoded by Dbac_2911.
- sucrose + linear maltodextrin ⇌ beta-D-fructofuranose + linear maltodextrin in the intracellular. Sucrose:1,4-alpha-D-glucan 4-alpha-D-glucosyltransferase (EC 2.4.1.4), encoded by Dbac_2914.
- maltose ⇌ D-glucopyranose + linear maltodextrin in the intracellular. 1,4-alpha-D-Glucan:1,4-alpha-D-glucan 4-alpha-D-glycosyltransferase (EC 2.4.1.25), encoded by Dbac_2959.
- linear maltodextrin + ADP ⇌ ADP-D-glucose + linear maltodextrin in the intracellular. ADP-glucose:1,4-alpha-D-glucan 4-alpha-D-glucosyltransferase (EC 2.4.1.21), encoded by Dbac_0106.
- H2O + UDP-D-glucose(2-) + 2 NAD(+) ⇌ 3 H(+) + 2 NADH(2-) + UDP-alpha-D-glucuronate(3-) in the intracellular. UDP-glucose:NAD+ 6-oxidoreductase (EC 1.1.1.22), encoded by Dbac_1843 or MetaCyc_GI50_1885_MONOMER.
- UDP-alpha-D-galacturonate ⇌ UDP-alpha-D-glucuronate(3-) in the intracellular. UDP-glucuronate 4-epimerase (EC 5.1.3.6), encoded by Dbac_3039.